Model Exported from COBRA Toolbox (emilpaulitz/PCM): MetaCyc:L-phenylalanine degradation III
Organism: an organism or community that the file does not name
4 reactions and 2 genes.

reaction | equation | compartment | EC | gene rule | PMID
L-Phenylalanine:2-oxoglutarate aminotransferase | alpha-Ketoglutarate, 2-Oxoglutarate + Phenylalanine + 0.0205236 prot_G00586 -> Glutamate + Phenylpyruvate | chloroplast | 2.6.1.1, 2.6.1.9 | ATTul_0_2G22120 | -
L-Phenylalanine:2-oxoglutarate aminotransferase (reversible) | Glutamate + Phenylpyruvate + 0.0205236 prot_G00586 -> alpha-Ketoglutarate, 2-Oxoglutarate + Phenylalanine | chloroplast | 2.6.1.1, 2.6.1.9 | ATTul_0_2G22120 | -
L-Phenylalanine:2-oxoglutarate aminotransferase | alpha-Ketoglutarate, 2-Oxoglutarate + Phenylalanine + 0.0201239 prot_G01163 -> Glutamate + Phenylpyruvate | chloroplast | 2.6.1.1, 2.6.1.9 | ATTul_0_4G39480 | -
L-Phenylalanine:2-oxoglutarate aminotransferase (reversible) | Glutamate + Phenylpyruvate + 0.0201239 prot_G01163 -> alpha-Ketoglutarate, 2-Oxoglutarate + Phenylalanine | chloroplast | 2.6.1.1, 2.6.1.9 | ATTul_0_4G39480 | -

Genes: ATTul_0_2G22120, ATTul_0_4G39480